One subsystem of Gut microbiome atlas model msp_1490, a genome-scale metabolic model of [Roseburia] sp. CAG:309 (metagenomic species pangenome msp_1490): 5 reactions.
The model file names no subsystems; reactions are grouped by the subsystem or pathway that their identifiers have in BiGG, VMH, KEGG or MetaCyc, so a group may be only a fragment of its pathway.

reaction | equation | compartment | EC | gene rule | PMID
4-Hydroxybutanoate:NAD+ oxidoreductase | NADH + H+ + 4-Oxobutanoate -> NAD + 4-Hydroxybutanoate | cytosol | 1.1.1.61 | - | -
acetyl-CoA: 4-hydroxybutanoate CoA transferase | Acetyl-CoA + 4-Hydroxybutanoate <-> Acetate + 4-Hydroxybutyryl-CoA | cytosol | 2.8.3.- | - | -
4-hydroxybutyryl-CoA dehydratase | 4-Hydroxybutyryl-CoA <-> H2O + 3-Butenoyl-CoA | cytosol | 4.2.1.120 | - | -
Vinylacetyl-CoA delta3-delta2-isomerase | 3-Butenoyl-CoA <-> Crotonyl-CoA | cytosol | 5.3.3.3 | - | -
Acetoin:NAD+ oxidoreductase | NADH + H+ + DTYL -> NAD + ACTN | cytosol | 1.1.1.5, 1.1.1.4 | - | -

Subsystem: Butanoate metabolism